SRR9275472.asm1 (Gibbons-Lab/2021_microbiome_course_data): Glutamate metabolism
Organism: an organism or community that the file does not name
7 reactions and 12 genes.
The model file names no subsystems; reactions are grouped by the subsystem or pathway that their identifiers have in BiGG, VMH, KEGG or MetaCyc, so a group may be only a fragment of its pathway.

- N-Acetyl-D-glucosamine 1-phosphate + H+ + UTP ⇌ Diphosphate + UDP-N-acetyl-D-galactosamine in the cytosol. UDP N acetylglucosamine diphosphorylase (EC 2.7.7.23), encoded by k141_102_10.
- ATP + L-Glutamate + Ammonium → ADP + L-Glutamine + H+ + Phosphate in the cytosol. Glutamine synthetase (EC 6.3.1.2), encoded by k141_20_29 or k141_69_96.
- L-Glutamine + H2O → L-Glutamate + Ammonium in the cytosol. Glutaminase (EC 1.4.1.13, 1.4.7.1, 3.5.1.2, 3.5.1.38, 4.3.3.6, 6.3.4.2, 6.3.5.2, 6.3.5.4, 6.3.5.5), encoded by k141_42_25 or k141_42_26 or k141_61_35 or k141_69_31 or k141_74_4.
- L-Glutamate + H2O + NAD+ ⇌ 2-Oxoglutarate + H+ + NADH + Ammonium in the cytosol. Glutamate dehydrogenase  NAD (EC 1.4.1.2, 1.4.1.3, 1.4.1.4), encoded by k141_49_26.
- L-Glutamate + H2O + NADP+ ⇌ 2-Oxoglutarate + H+ + NADPH + Ammonium in the cytosol. Glutamate dehydrogenase (NADP) (EC 1.4.1.13, 1.4.1.3, 1.4.1.4), encoded by k141_49_26 or (k141_61_36 and k141_83_75).
- 2-Oxoglutarate + L-Glutamine + H+ + NADH → 2 L-Glutamate + NAD+ in the cytosol. Glutamate synthase  NADH2 (EC 1.4.1.14), encoded by k141_5_43 or k141_61_35 or k141_61_36 or (k141_61_35 and k141_61_36).
- 2-Oxoglutarate + L-Glutamine + H+ + NADPH → 2 L-Glutamate + NADP+ in the cytosol. Glutamate synthase (NADPH) (EC 1.4.1.13), encoded by k141_5_43 or k141_61_35 or k141_61_36 or (k141_61_35 and k141_61_36) or (k141_61_36 and k141_83_75).